One subsystem of Path2Models BMID000000140791, a genome-scale metabolic model of Orientia tsutsugamushi (strain Boryong): 3 reactions and 3 genes.
The model assigns no subsystems; reactions are grouped by the KEGG pathway of their KEGG reaction, so a group may be only a fragment of its pathway. Arrows are two-way because the pipeline did not curate directions.

1. Hydrogen selenide:NADP+ oxidoreductase, EC 1.8.1.2, 1.8.1.9
   2 H(+) + 3 H2O + 3 NADP(+) + hydrogen selenide <=> 5 H(+) + selenous acid + 3 NADPH  (intracellular)
   Genes: OTBS_0016 or OTBS_1841

2. Selenomethionine:tRNAMet ligase (AMP-forming), EC 6.1.1.10
   diphosphate(3-) + AMP + Sem-tRNA(Met) <=> L-selenomethionine + ATP + tRNA(Met)  (intracellular)
   Genes: OTBS_1947

3. methaneselenol:NADP+ oxidoreductase, EC 1.8.1.9
   2 H2O + 2 NADP(+) + methylselenol <=> 2 H(+) + Methylselenic acid + 2 NADPH  (intracellular)
   Genes: OTBS_0016 or OTBS_1841

Subsystem: Selenocompound metabolism